Pantothenate and CoA biosynthesis in Wolinella succinogenes DSM 1740
Subsystem of KBase model GCF_000196135.1, a genome-scale metabolic model of Wolinella succinogenes DSM 1740. It holds 11 reactions and 8 genes.
The model file names no subsystems; reactions are grouped by the subsystem or pathway that their identifiers have in BiGG, VMH, KEGG or MetaCyc, so a group may be only a fragment of its pathway.

- CoA + apo-ACP ⇌ Adenosine 3-5-bisphosphate + ACP in the cytosol. CoA:apo-[acyl-carrier-protein] pantetheinephosphotransferase (EC 2.7.8.-, 2.7.8.7), encoded by WS_RS09265.
- ATP + PAN ⇌ ADP + H+ + 4-phosphopantothenate in the cytosol. ATP:pantothenate 4'-phosphotransferase (EC 2.7.1.33), encoded by WS_RS03855.
- CTP + L-Cysteine + 4-phosphopantothenate → PPi + CMP + 2 H+ + (R)-4'-Phosphopantothenoyl-L-cysteine in the cytosol. (R)-4'-Phosphopantothenate:L-cysteine ligase (EC 6.3.2.5), encoded by WS_RS09715.
- H+ + (R)-4'-Phosphopantothenoyl-L-cysteine → CO2 + Phosphopantetheine in the cytosol. N-[(R)-4'-Phosphopantothenoyl]-L-cysteine carboxy-lyase (EC 4.1.1.36), encoded by WS_RS09715.
- ATP + Phosphopantetheine ⇌ PPi + Dephospho-CoA in the cytosol. ATP:pantetheine-4'-phosphate adenylyltransferase (EC 2.7.7.3), encoded by WS_RS02990.
- ATP + Dephospho-CoA → ADP + CoA + H+ in the cytosol. ATP:dephospho-CoA 3'-phosphotransferase (EC 2.7.1.24), encoded by WS_RS10130.
- ATP + L-Cysteine + 4-phosphopantothenate → PPi + AMP + 2 H+ + (R)-4'-Phosphopantothenoyl-L-cysteine in the cytosol. (R)-4'-Phosphopantothenate:L-cysteine ligase (EC 6.3.2.5, 6.3.2.51), encoded by WS_RS09715.
- NADP + Pantoate ⇌ NADPH + H+ + 2-Dehydropantoate in the cytosol. (R)-Pantoate:NADP+ 2-oxidoreductase (EC 1.1.1.169), encoded by WS_RS08820.
- H2O + 3-Methyl-2-oxobutanoate + 5-10-Methylenetetrahydrofolate ⇌ Tetrahydrofolate + 2-Dehydropantoate in the cytosol. 5,10-Methylenetetrahydrofolate:3-methyl-2-oxobutanoate hydroxymethyltransferase (EC 2.1.2.11), encoded by WS_RS08585.
- NADPH + H+ + ALCTT ⇌ NADP + 2,3-Dihydroxy-isovalerate in the cytosol. 2,3-Dihydroxy-3-methylbutanoate:NADP+ oxidoreductase (isomerizing) (EC 1.1.1.86), encoded by WS_RS08820.
- 2,3-Dihydroxy-isovalerate → H2O + 3-Methyl-2-oxobutanoate in the cytosol. 2,3-Dihydroxy-3-methylbutanoate hydro-lyase (EC 4.2.1.9), encoded by WS_RS00630.

Genes: WS_RS09715, WS_RS00630, WS_RS10130, WS_RS02990, WS_RS09265, WS_RS03855, WS_RS08820, WS_RS08585